iMM_madrid (HelikarLab/COMO): Keratan sulfate synthesis
Organism: Mus musculus
22 reactions and 19 genes.

- 2 Uridine-5'-Diphosphate-D-Galactose + Core 4 → 2 Proton + 2 Uridine Diphosphate + Keratan Sulfate Ii Biosynthesis, Precursor 1 in the Golgi apparatus. Beta-N-acetylglucosaminylglycopeptide beta-1,4-galactosyltransferase, Golgi, encoded by B4galt3 or B4galt2 or B4galt1 or B4galt5.
- Cytidine-5'-Monophosphate-N-Acetyl-Beta-Neuraminate + Keratan Sulfate Ii Biosynthesis, Precursor 1 → Proton + Keratan Sulfate Ii Boisynthesis, Precursor 2 + Cytidine 5'-Monophosphate in the Golgi apparatus. Beta-galactoside alpha-2,3-sialyltransferase, encoded by St3gal4 or St3gal1 or St3gal2.
- Uridine-5'-Diphosphate-N-Acetyl-Alpha-D-Glucosamine + Keratan Sulfate Ii Boisynthesis, Precursor 2 → Proton + Uridine Diphosphate + Keratan Sulfate Ii Biosynthesis, Precursor 3 in the Golgi apparatus. N-acetyllactosaminide beta-1,3-N-acetylglucosaminyltransferase, Golgi apparatus, encoded by B3gnt4 or B3gnt2 or B4gat1 or Qtgal or B3gnt8 or B3gnt7 or B3gnt3.
- Uridine-5'-Diphosphate-D-Galactose + Keratan Sulfate Ii Biosynthesis, Precursor 3 → Proton + Uridine Diphosphate + Keratan Sulfate Ii Biosynthesis, Precursor 4 in the Golgi apparatus. Beta-N-acetylglucosaminylglycopeptide beta-1,4-galactosyltransferase, Golgi, encoded by B4galt5 or B4galt2 or B4galt3 or B4galt1.
- Uridine-5'-Diphosphate-N-Acetyl-Alpha-D-Glucosamine + Keratan Sulfate Ii Biosynthesis, Precursor 4 → Proton + Uridine Diphosphate + Keratan Sulfate Ii Biosynthesis, Precursor 5 in the Golgi apparatus. N-acetyllactosaminide beta-1,3-N-acetylglucosaminyltransferase, Golgi apparatus, encoded by B3gnt2 or B4gat1 or B3gnt8 or B3gnt7 or Qtgal or B3gnt4 or B3gnt3.
- Keratan Sulfate Ii Biosynthesis, Precursor 5 + 3'-Phosphoadenylyl Sulfate → Proton + Keratan Sulfate Ii Biosynthesis, Precursor 6 + Adenosine 3,5-Bismonophosphate in the Golgi apparatus. Galactose/N-acetylglucosamine 6-O-sulfotransferase, Golgi apparatus, encoded by Chst5 or Chst2 or Chst4.
- Uridine-5'-Diphosphate-D-Galactose + Keratan Sulfate Ii Biosynthesis, Precursor 6 → Proton + Uridine Diphosphate + Keratan Sulfate Ii Biosynthesis, Precursor 7 in the Golgi apparatus. Beta-N-acetylglucosaminylglycopeptide beta-1,4-galactosyltransferase, Golgi, encoded by B4galt3 or B4galt1 or B4galt2 or B4galt5.
- Uridine-5'-Diphosphate-N-Acetyl-Alpha-D-Glucosamine + Keratan Sulfate Ii Biosynthesis, Precursor 7 → Proton + Uridine Diphosphate + Keratan Sulfate Ii Biosynthesis, Precursor 8 in the Golgi apparatus. N-acetyllactosaminide beta-1,3-N-acetylglucosaminyltransferase, Golgi apparatus, encoded by B3gnt2 or B4gat1 or B3gnt8 or B3gnt7 or Qtgal or B3gnt4 or B3gnt3.
- Keratan Sulfate Ii Biosynthesis, Precursor 8 + 3'-Phosphoadenylyl Sulfate → Proton + Keratan Sulfate Ii Biosynthesis, Precursor 9 + Adenosine 3,5-Bismonophosphate in the Golgi apparatus. Galactose/N-acetylglucosamine 6-O-sulfotransferase, Golgi apparatus, encoded by Chst5 or Chst2 or Chst4.
- Uridine-5'-Diphosphate-D-Galactose + Keratan Sulfate Ii Biosynthesis, Precursor 9 → Proton + Uridine Diphosphate + Keratan Sulfate Ii Biosynthesis, Precursor 10 in the Golgi apparatus. Beta-N-acetylglucosaminylglycopeptide beta-1,4-galactosyltransferase, Golgi, encoded by B4galt3 or B4galt1 or B4galt2 or B4galt5.
- Keratan Sulfate Ii Biosynthesis, Precursor 10 + 3'-Phosphoadenylyl Sulfate → Proton + Adenosine 3,5-Bismonophosphate + Keratan Sulfate Ii (Core 4-Linked) in the Golgi apparatus. Galactose/N-acetylglucosamine 6-O-sulfotransferase, Golgi apparatus, encoded by Chst1 or Chst3.
- Core 2 + Cytidine-5'-Monophosphate-N-Acetyl-Beta-Neuraminate → Proton + Cytidine 5'-Monophosphate + Keratan Sulfate Ii Biosynthesis, Precursor 1 in the Golgi apparatus. Beta-galactoside alpha-2,3-sialyltransferase (core 2), encoded by St3gal4 or St3gal1 or St3gal2.
- Uridine-5'-Diphosphate-D-Galactose + Keratan Sulfate Ii Biosynthesis, Precursor 1 → Proton + Uridine Diphosphate + Keratan Sulfate Ii Biosynthesis, Precursor 2 in the Golgi apparatus. Beta-N-acetylglucosaminylglycopeptide beta-1,4-galactosyltransferase, Golgi, encoded by B4galt3 or B4galt1 or B4galt2 or B4galt5.
- Uridine-5'-Diphosphate-N-Acetyl-Alpha-D-Glucosamine + Keratan Sulfate Ii Biosynthesis, Precursor 2 → Proton + Uridine Diphosphate + Keratan Sulfate Ii Biosynthesis, Precursor 3 in the Golgi apparatus. N-acetyllactosaminide beta-1,3-N-acetylglucosaminyltransferase, Golgi apparatus, encoded by B4gat1 or B3gnt2 or B3gnt7 or B3gnt8 or Qtgal or B3gnt3 or B3gnt4.
- Uridine-5'-Diphosphate-D-Galactose + Keratan Sulfate Ii Biosynthesis, Precursor 3 → Proton + Uridine Diphosphate + Keratan Sulfate Ii Biosynthesis, Precursor 4 in the Golgi apparatus. Beta-N-acetylglucosaminylglycopeptide beta-1,4-galactosyltransferase, Golgi, encoded by B4galt3 or B4galt1 or B4galt2 or B4galt5.
- Uridine-5'-Diphosphate-N-Acetyl-Alpha-D-Glucosamine + Keratan Sulfate Ii Biosynthesis, Precursor 4 → Proton + Uridine Diphosphate + Keratan Sulfate Ii Biosynthesis, Precursor 5 in the Golgi apparatus. N-acetyllactosaminide beta-1,3-N-acetylglucosaminyltransferase, Golgi apparatus, encoded by B3gnt4 or B3gnt8 or B4gat1 or Qtgal or B3gnt7 or B3gnt3 or B3gnt2.
- Keratan Sulfate Ii Biosynthesis, Precursor 5 + 3'-Phosphoadenylyl Sulfate → Proton + Keratan Sulfate Ii Biosynthesis, Precursor 6 + Adenosine 3,5-Bismonophosphate in the Golgi apparatus. Galactose/N-acetylglucosamine 6-O-sulfotransferase, Golgi apparatus, encoded by Chst5 or Chst2 or Chst4.
- Uridine-5'-Diphosphate-D-Galactose + Keratan Sulfate Ii Biosynthesis, Precursor 6 → Proton + Uridine Diphosphate + Keratan Sulfate Ii Biosynthesis, Precursor 7 in the Golgi apparatus. Beta-N-acetylglucosaminylglycopeptide beta-1,4-galactosyltransferase, Golgi, encoded by B4galt3 or B4galt1 or B4galt2 or B4galt5.
- Uridine-5'-Diphosphate-N-Acetyl-Alpha-D-Glucosamine + Keratan Sulfate Ii Biosynthesis, Precursor 7 → Proton + Uridine Diphosphate + Keratan Sulfate Ii Biosynthesis, Precursor 8 in the Golgi apparatus. N-acetyllactosaminide beta-1,3-N-acetylglucosaminyltransferase, Golgi apparatus, encoded by B3gnt3 or B4gat1 or B3gnt8 or B3gnt2 or B3gnt4 or B3gnt7 or Qtgal.
- Keratan Sulfate Ii Biosynthesis, Precursor 8 + 3'-Phosphoadenylyl Sulfate → Proton + Keratan Sulfate Ii Biosynthesis, Precursor 9 + Adenosine 3,5-Bismonophosphate in the Golgi apparatus. Galactose/N-acetylglucosamine 6-O-sulfotransferase, Golgi apparatus, encoded by Chst5 or Chst2 or Chst4.
- Uridine-5'-Diphosphate-D-Galactose + Keratan Sulfate Ii Biosynthesis, Precursor 9 → Proton + Uridine Diphosphate + Keratan Sulfate Ii Biosynthesis, Precursor 10 in the Golgi apparatus. Beta-N-acetylglucosaminylglycopeptide beta-1,4-galactosyltransferase, Golgi, encoded by B4galt5 or B4galt1 or B4galt2 or B4galt3.
- Keratan Sulfate Ii Biosynthesis, Precursor 10 + 3'-Phosphoadenylyl Sulfate → Proton + Adenosine 3,5-Bismonophosphate + Keratan Sulfate Ii (Core 2-Linked) in the Golgi apparatus. Galactose/N-acetylglucosamine 6-O-sulfotransferase, Golgi apparatus, encoded by Chst1 or Chst3.

Genes: B3gnt4, B3gnt2, B4gat1, Qtgal, B3gnt8, B3gnt7, B3gnt3, B4galt3, B4galt2, B4galt1, B4galt5, St3gal4, St3gal1, St3gal2, Chst5, Chst2, Chst4, Chst1, Chst3